Purine synthesis in Gordonibacter pamelaeae
Subsystem of Gordonibacter_pamelaeae_7_10_1_bT_DSM_19378 (opencobra/cobratoolbox), a genome-scale metabolic model of Gordonibacter pamelaeae. It holds 11 reactions and 12 genes.

reaction | equation | compartment | EC | gene rule | PMID
ADSL1r: adenylsuccinate lyase | N6-(1,2-Dicarboxyethyl)-AMP <-> AMP + Fumarate | cytosol | 4.3.2.2 | 657308.3.peg.721 | -
ADSL2r: adenylosuccinate lyase | (S)-2-[5-Amino-1-(5-phospho-D-ribosyl)imidazole-4-carboxamido]succinate <-> Fumarate + 5-Amino-1-(5-Phospho-D-ribosyl)imidazole-4-carboxamide | cytosol | 4.3.2.2 | 657308.3.peg.721 | -
AICART: phosphoribosylaminoimidazolecarboxamide formyltransferase | 5-Amino-1-(5-Phospho-D-ribosyl)imidazole-4-carboxamide + 10-Formyltetrahydrofolate <-> 5-Formamido-1-(5-phospho-D-ribosyl)imidazole-4-carboxamide + 5,6,7,8-Tetrahydrofolate | cytosol | 2.1.2.3 | 657308.3.peg.3111 | -
IMPC: IMP cyclohydrolase | Water + IMP <-> 5-Formamido-1-(5-phospho-D-ribosyl)imidazole-4-carboxamide | cytosol | 2.1.2.3, 3.5.4.10 | 657308.3.peg.3111 | -
GLUPRT: glutamine phosphoribosyldiphosphate amidotransferase | Water + L-glutamine + 5-Phospho-alpha-D-ribose 1-diphosphate -> L-glutamate(1-) + Diphosphate + 5-Phospho-beta-D-ribosylamine | cytosol | 2.4.2.14 | 657308.3.peg.1573 or 657308.3.peg.260 | -
PRAGS: phosphoribosylglycinamide synthetase | Glycine + ATP + 5-Phospho-beta-D-ribosylamine -> proton + hydrogenphosphate + ADP + N1-(5-Phospho-D-ribosyl)glycinamide | cytosol | - | 657308.3.peg.823 | -
GARFTi: phosphoribosylglycinamide formyltransferase, irreversible | 10-Formyltetrahydrofolate + N1-(5-Phospho-D-ribosyl)glycinamide -> proton + 5,6,7,8-Tetrahydrofolate + N2-Formyl-N1-(5-phospho-D-ribosyl)glycinamide | cytosol | - | 657308.3.peg.1570 | -
PRFGS: phosphoribosylformylglycinamidine synthase | Water + ATP + L-glutamine + N2-Formyl-N1-(5-phospho-D-ribosyl)glycinamide -> proton + L-glutamate(1-) + hydrogenphosphate + ADP + 2-(Formamido)-N1-(5-phospho-D-ribosyl)acetamidine | cytosol | 6.3.5.3 | 657308.3.peg.713 and 657308.3.peg.714 | -
PRAIS: phosphoribosylaminoimidazole synthase | ATP + 2-(Formamido)-N1-(5-phospho-D-ribosyl)acetamidine -> 2 proton + hydrogenphosphate + 5-amino-1-(5-phospho-D-ribosyl)imidazole + ADP | cytosol | 6.3.3.1 | 657308.3.peg.1571 and 657308.3.peg.1572 | -
AIRC4: Phosphoribosylaminoimidazole carboxylase | 5-amino-1-(5-phospho-D-ribosyl)imidazole + ATP + Bicarbonate -> proton + hydrogenphosphate + 5-amino-1-(5-phospho-D-ribosyl)imidazole-4-carboxylate + ADP | cytosol | - | 657308.3.peg.805 | -
PRASCSi: phosphoribosylaminoimidazolesuccinocarboxamide synthase | 5-amino-1-(5-phospho-D-ribosyl)imidazole-4-carboxylate + ATP + L-aspartate(1-) -> proton + hydrogenphosphate + ADP + (S)-2-[5-Amino-1-(5-phospho-D-ribosyl)imidazole-4-carboxamido]succinate | cytosol | 6.3.2.6 | 657308.3.peg.716 | -